One subsystem of AGORA2 Salmonella enterica subsp enterica serovar Enteritidis str LA5, a genome-scale metabolic model of Salmonella enterica subsp enterica serovar Enteritidis str LA5, version 2.01: 9 reactions and 11 genes.

1. 4 hydroxybenzoate carboxy lyase phenol forming
   4-hydroxybenzoate + H+ ⇌ CO2 + Phenol  (cytosol)
   Genes: SELA5_RS12950

2. Aryl dialkyl phosphate hydrolase
   Aryl dialkyl phosphate + H2O ⇌ Dialkyl phosphate + H+ + Phenol  (cytosol)
   Genes: WP_001675137.1 or SELA5_RS15925

3. 4-Nitrophenyl phosphate phosphohydrolase, EC 3.1.3.1, 3.1.3.2, 3.1.3.41
   4-nitrophenyl phosphate(2-) + H2O → H+ + phosphate + 4-Hydroxynitrobenzene, p-Nitrophenol  (cytosol)
   Genes: WP_000985570.1 or WP_000217902.1

4. ATP:anthranilate N-adenylyltransferase
   anthranilate + ATP ⇌ N-Adenylylanthranilate + Diphosphate  (cytosol)
   Genes: SELA5_RS18865

5. 4-aminobenzoate,NADPH:oxygen oxidoreductase (1-hydroxylating, decarboxylating)
   4-Aminobenzoate + 2 H+ + NADPH + O2 → 4-Aminophenol + CO2 + H2O + NADP+  (cytosol)
   Genes: SELA5_RS06165

6. 4-aminobenzoate,NADH:oxygen oxidoreductase (1-hydroxylating, decarboxylating)
   4-Aminobenzoate + 2 H+ + NADH + O2 → 4-Aminophenol + CO2 + H2O + NAD+  (cytosol)
   Genes: SELA5_RS06165

7. Acylamide aminohydrolase, EC 3.5.1.4
   Benzamide + H2O → benzoate + Ammonium  (cytosol)
   Genes: SELA5_RS18470 or SELA5_RS09585

8. Dihydrophloroglucinol hydrolase
   Dihydrophloroglucinol + H2O ⇌ 3-Hydroxy-5-oxohexanoate + H+  (cytosol)
   Genes: SELA5_RS08530

9. Mandelonitrile benzaldehyde-lyase
   Benzaldehyde cyanohydrin ⇌ Benzaldehyde + hydrogen cyanide  (cytosol)
   Genes: WP_001186140.1

Subsystem: Aminobenzoate degradation